Lactobacillus iners UPII 143-D (Tjmoutinho/Lactobacillus), a genome-scale metabolic model of Lactobacillus iners: subsystems with one or two reactions
The model file names no subsystems; reactions are grouped by the subsystem or pathway that their identifiers have in BiGG, VMH, KEGG or MetaCyc, so a group may be only a fragment of its pathway.

- ATP + D-fructose-6-phosphate ⇌ ADP + H+ + D-fructose-1,6-bisphosphate in the cytosol. ATP:D-fructose-6-phosphate 1-phosphotransferase (EC 2.7.1.11), encoded by 928327_._3_._peg_._729 or (928327_._3_._peg_._1041 or 928327_._3_._peg_._1042).
- D-fructose-1,6-bisphosphate ⇌ Glycerone-phosphate + Glyceraldehyde3-phosphate in the cytosol. D-fructose-1,6-bisphosphate D-glyceraldehyde-3-phosphate-lyase (glycerone-phosphate-forming) (EC 4.1.2.13), encoded by 928327_._3_._peg_._360.
Subsystem: Methane metabolism

- H2O + PPi → 2 Phosphate + H+ in the cytosol. diphosphate phosphohydrolase (EC 3.6.1.1), encoded by 928327_._3_._peg_._772.
Subsystem: (aminomethyl)phosphonate degradation

- H2O + N-Acetyl-beta-alanine ⇌ Acetate + beta-Alanine in the cytosol. N-Acetyl-beta-alanine amidohydrolase (EC 3.5.1.21), encoded by 928327_._3_._peg_._325 or 928327_._3_._peg_._950.
Subsystem: beta-Alanine metabolism

- CTP + Ciliatine ⇌ PPi + H+ + CMPciliatine in the cytosol. CTP:ethanolamine-phosphate cytidylyltransferase (EC 2.7.7.14), encoded by 928327_._3_._peg_._875.
Subsystem: Phosphonate and phosphinate metabolism

- ATP + Acetate ⇌ ADP + Acetylphosphate in the cytosol. ATP:acetate phosphotransferase (EC 2.7.2.1, 2.7.2.15), encoded by 928327_._3_._peg_._589 or 928327_._3_._peg_._637.
- Phosphate + Acetyl-CoA ⇌ CoA + Acetylphosphate in the cytosol. acetyl-CoA:phosphate acetyltransferase (EC 2.3.1.8), encoded by 928327_._3_._peg_._626.
Subsystem: Taurine and hypotaurine metabolism

- L-Glutamate5-semialdehyde → H2O + H+ + 1-Pyrroline-5-carboxylate in the cytosol. L-glutamate 5-semialdehyde dehydratase (spontaneous), no gene assigned.
- H2O + 4-Guanidinobutanoate ⇌ Urea + GABA in the cytosol. 4-Guanidinobutanoate amidinohydrolase (EC 3.5.3.7), encoded by 928327_._3_._peg_._604.
Subsystem: Arginine and proline metabolism

- H2O + NAD + beta-Alanopine ⇌ NADH + Pyruvate + H+ + beta-Alanine in the cytosol. N-(D-1-carboxyethyl)-beta-alanine:NAD+ oxidoreductase (beta-alanine-forming) (EC 1.5.1.26), encoded by 928327_._3_._peg_._228.
Subsystem: pyruvate fermentation to opines

- NAD + CoA + Acetaldehyde ⇌ NADH + Acetyl-CoA + H+ in the cytosol. acetaldehyde:NAD+ oxidoreductase (CoA-acetylating) (EC 1.2.1.10), encoded by 928327_._3_._peg_._638.
Subsystem: Phenylalanine metabolism

- 2 Acetyl-CoA ⇌ CoA + Acetoacetyl-CoA in the cytosol. Acetyl-CoA:acetyl-CoA C-acetyltransferase (EC 2.3.1.9), encoded by 928327_._3_._peg_._144 or 928327_._3_._peg_._144.
- NAD + 1-Alcohol ⇌ NADH + H+ + RCHO in the cytosol. primary_alcohol:NAD+ oxidoreductase (EC 1.1.1.1, 1.1.1.71), encoded by 928327_._3_._peg_._638.
Subsystem: Fatty Acid Degradation

- UDP-N-acetyl-D-mannosamine + Undecaprenyl diphospho N-acetyl-glucosamine ⇌ UDP + N-Acetyl-beta-D-mannosaminyl-1,4-N-acetyl-D- glucosaminyldiphosphoundecaprenol in the cytosol. UDP-N-acetyl-D-mannosamine:N-acetyl-beta-D-glucosaminyldiphosphoundecaprenol beta-1,4-N-acetylmannosaminyltransferase (EC 2.4.1.187), encoded by 928327_._3_._peg_._134.
Subsystem: poly(ribitol phosphate) wall teichoic acid biosynthesis I (B. subtilis)

- S-Adenosyl-L-methionine + Cycloartenol ⇌ S-Adenosyl-homocysteine + H+ + 24-Methylenecycloartanol in the cytosol. rxn07312 (EC 2.1.1.41), encoded by 928327_._3_._peg_._229.
- S-Adenosyl-L-methionine + Zymosterol ⇌ S-Adenosyl-homocysteine + H+ + Fecosterol in the cytosol. S-Adenosyl-L-methionine:zymosterol C-methyltransferase (EC 2.1.1.41), encoded by 928327_._3_._peg_._229.
Subsystem: Steroid biosynthesis

- 2 Sucrose ⇌ D-Glucose + 1F-beta-D-Fructosylsucrose in the cytosol. sucrose:sucrose 1'-beta-D-fructosyltransferase (EC 2.4.1.99), encoded by 928327_._3_._peg_._131.
Subsystem: fructan biosynthesis

- Glycerol [cytosol] ⇌ Glycerol [extracellular]. glycerol transport in/out via diffusion reversible, encoded by 928327_._3_._peg_._41 or 928327_._3_._peg_._931.
Subsystem: glycerol degradation I

- ATP + Dephospho-CoA ⇌ Adenine + 2'-(5''-triphosphoribosyl)-3'-dephospho-CoA in the cytosol. ATP:3'-dephospho-CoA 5-triphosphoribosyltransferase (EC 2.4.2.52, 2.7.8.25), encoded by 928327_._3_._peg_._472.
Subsystem: citrate lyase activation

- L-Arginine + Glyceraldehyde3-phosphate ⇌ Phosphate + H+ + L-N2-(2-Carboxyethyl)arginine in the cytosol. rxn03762 (EC 2.5.1.66), encoded by 928327_._3_._peg_._42.
Subsystem: Clavulanic acid biosynthesis

- Sedoheptulose 1,7-bisphosphate ⇌ Glycerone-phosphate + D-Erythrose4-phosphate in the cytosol. Sedoheptulose 1,7-bisphosphate D-glyceraldehyde-3-phosphate-lyase (EC 4.1.2.-, 4.1.2.13), encoded by 928327_._3_._peg_._360.
- Phosphate + D-fructose-6-phosphate → H2O + Acetylphosphate + D-Erythrose4-phosphate in the cytosol. D-fructose-6-phosphate D-erythrose-4-phosphate-lyase (adding phosphate; acetyl-phosphate-forming) (EC 4.1.2.22), encoded by 928327_._3_._peg_._386.
Subsystem: Carbon fixation in photosynthetic organisms

- H2O + Acetyl-CoA + Acetoacetyl-CoA → CoA + H+ + HMG-CoA in the cytosol. acetyl-CoA:acetoacetyl-CoA C-acetyltransferase (thioester-hydrolysing, carboxymethyl-forming) (EC 2.3.3.10, 4.1.3.5), encoded by 928327_._3_._peg_._142.
Subsystem: Synthesis and degradation of ketone bodies

- CMP + 2 H+ + Plasmenylethanolamine ⇌ CDPethanolamine + 1-Alkenyl-2-acylglycerol in the cytosol. rxn07261 (EC 2.7.8.1), encoded by 928327_._3_._peg_._423.
- CDPethanolamine + 1-Alkyl-2-acylglycerol ⇌ CMP + 2 H+ + 1-Alkyl-2-acylglycerophosphoethanolamine in the cytosol. CDPethanolamine:1-alkyl-2-acylglycerol ethanolaminephosphotransferase (EC 2.7.8.1), encoded by 928327_._3_._peg_._423.
Subsystem: Ether lipid metabolism

- Oxaloacetate + H+ → CO2 + Pyruvate in the cytosol. oxaloacetate carboxy-lyase (pyruvate-forming) (EC 1.1.1.38, 1.1.1.40, 4.1.1.112), encoded by 928327_._3_._peg_._795.
- 2 Cytochrome c3+ + L-Lactate ⇌ Pyruvate + 2 H+ + 2 Cytochrome c2+ in the cytosol. (S)-Lactate:ferricytochrome-c 2-oxidoreductase (EC 1.1.2.3), encoded by 928327_._3_._peg_._1129 or 928327_._3_._peg_._141.
Subsystem: Pyruvate metabolism

- 2-Oxo-6-aminocaproate → H2O + H+ + delta1-Piperideine-2-carboxylate in the cytosol. 6-Amino-2-oxohexanoate cyclation, no gene assigned.
Subsystem: Lysine degradation

- ACTN ⇌ (S)-Acetoin in the cytosol. (R)-Acetoin racemase (EC 5.1.2.4), encoded by 928327_._3_._peg_._407.
Subsystem: Butanoate metabolism

- ATP + Streptomycin ⇌ ADP + Streptomycin 6-phosphate in the cytosol. ATP:streptomycin 6-phosphotransferase (EC 2.7.1.72), encoded by 928327_._3_._peg_._1041 or 928327_._3_._peg_._1042.
Subsystem: Streptomycin biosynthesis

- Isopentenyldiphosphate + Farnesyldiphosphate → PPi + H+ + trans,trans,cis-Geranylgeranyl diphosphate in the cytosol. Farnesyl diphosphate:Isopentenyl diphosphate farnesyl cistransferase (EC 2.5.1.-), encoded by 928327_._3_._peg_._497.
Subsystem: rubber biosynthesis

- H2O + NADP + Nitrite ⇌ NADPH + H+ + Nitrate in the cytosol. nitrite:NADP+ oxidoreductase (EC 1.7.1.2, 1.7.1.3), encoded by 928327_._3_._peg_._695.
Subsystem: Nitrogen metabolism

- DMAPP + Leachianone G ⇌ PPi + H+ + Sophoraflavanone G in the cytosol. dimethylallyl-diphosphate:leachianone-G 2''-dimethylallyltransferase (EC 2.5.1.71), encoded by 928327_._3_._peg_._844.
Subsystem: sophoraflavanone G biosynthesis

- NAD + (2-Naphthyl)methanol ⇌ NADH + H+ + 2-Naphthaldehyde in the cytosol. (2-naphthyl)methanol:NAD+ oxidoreductase (EC 1.1.1.1), encoded by 928327_._3_._peg_._638.
- NAD + 1-Naphthalenemethanol ⇌ NADH + H+ + 1-Naphthaldehyde in the cytosol. 1-hydroxymethylnaphthalene:NAD+ oxidoreductase (EC 1.1.1.1), encoded by 928327_._3_._peg_._638.
Subsystem: Naphthalene degradation

- Phosphoenolpyruvate + Glycerone ⇌ Pyruvate + Glycerone-phosphate in the cytosol. Phosphoenolpyruvate:glycerone phosphotransferase (EC 2.7.1.121), encoded by 928327_._3_._peg_._309 or 928327_._3_._peg_._309 or 928327_._3_._peg_._308 or 928327_._3_._peg_._307.
Subsystem: glycerol degradation V

- NAD + 6-Phospho-D-gluconate ⇌ NADH + CO2 + D-Ribulose5-phosphate in the cytosol. rxn11040 (EC 1.1.1.343, 1.1.1.44), encoded by 928327_._3_._peg_._1028.
Subsystem: heterolactic fermentation

- ADP [cytosol] + Phosphate [cytosol] + 4 H+ [extracellular] ⇌ H2O [cytosol] + ATP [cytosol] + 3 H+ [cytosol]. F(1)-ATPase (EC 3.6.3.14, 7.1.2.2), encoded by 928327_._3_._peg_._464 and 928327_._3_._peg_._465 and 928327_._3_._peg_._466 and 928327_._3_._peg_._467 and 928327_._3_._peg_._468.
Subsystem: ATP biosynthesis

- L-Alanine ⇌ D-Alanine in the cytosol. alanine racemase (EC 5.1.1.1), encoded by 928327_._3_._peg_._1131 or 928327_._3_._peg_._281.
- ATP + 2 D-Alanine → ADP + Phosphate + H+ + Ala-Ala in the cytosol. D-AlanineD-Alanine ligase (ADP-forming) (EC 6.3.2.4), no gene assigned.
Subsystem: D-Alanine metabolism

- CTP + KDO → PPi + H+ + CMP-KDO in the cytosol. CTP:3-deoxy-D-manno-octulosonate cytidylyltransferase (EC 2.7.7.38), encoded by 928327_._3_._peg_._496.
Subsystem: Lipopolysaccharide biosynthesis

- H2O + 2'-Hydroxybiphenyl-2-sulfinate ⇌ Sulfite + 2-Biphenylol in the cytosol. 2'-hydroxybiphenyl-2-sulfinate sulfohydrolase (EC 3.13.1.3), encoded by 928327_._3_._peg_._78.
Subsystem: dibenzothiophene desulfurization

- Violaxanthin ⇌ Neoxanthin in the cytosol. violaxanthin-neoxanthin isomerase (epoxide-opening) (EC 5.3.99.9), encoded by 928327_._3_._peg_._1177 or 928327_._3_._peg_._256 or 928327_._3_._peg_._47.
- 9'-cis-Neoxanthin ⇌ 9-cis-Violaxanthin in the cytosol. violaxanthin-neoxanthin isomerase (epoxide-opening) (EC 5.3.99.9), encoded by 928327_._3_._peg_._1177 or 928327_._3_._peg_._256 or 928327_._3_._peg_._47.
Subsystem: Carotenoid biosynthesis

- (Z)-Phenylacetaldehyde oxime ⇌ H2O + Benzyl cyanide in the cytosol. (Z)-phenylacetaldehyde-oxime hydro-lyase (EC 4.99.1.7), encoded by 928327_._3_._peg_._1131.
Subsystem: Cyanoamino acid metabolism

- Acetyl-CoA + Propionyl-CoA ⇌ CoA + 2-Methylacetoacetyl-CoA in the cytosol. acetyl-CoA:propanoyl-CoA 2-C-acetyltransferase (EC 2.3.1.16, 2.3.1.9), encoded by 928327_._3_._peg_._144.
- H2O + NAD + L-Leucine → NADH + NH3 + H+ + 4MOP in the cytosol. L-leucine:NAD+ oxidoreductase(deaminating) (EC 1.4.1.9), no gene assigned.
Subsystem: Valine, leucine and isoleucine degradation

- 5-Dehydroquinate → H2O + 3-Dehydroshikimate in the cytosol. 3-Dehydroquinate hydro-lyase (EC 4.2.1.10), encoded by 928327_._3_._peg_._208.
Subsystem: Phenylalanine, tyrosine and tryptophan biosynthesis

- NADH + H+ + Chloral hydrate ⇌ H2O + NAD + Trichloroethanol in the cytosol. Trichloroethanol:NAD+ oxidoreductase (EC 1.1.1.1), encoded by 928327_._3_._peg_._638.
Subsystem: Metabolism of xenobiotics by cytochrome P450

- ATP + Glycerol ⇌ ADP + H+ + Glycerol-3-phosphate in the cytosol. ATP:glycerol 3-phosphotransferase (EC 2.7.1.30), encoded by 928327_._3_._peg_._933.
- NAD + Glycerol ⇌ NADH + H+ + D-Glyceraldehyde in the cytosol. Glycerol:NAD+ oxidoreductase (EC 1.1.1.-, 1.1.1.1, 1.1.1.21), encoded by 928327_._3_._peg_._638.
Subsystem: Glycerolipid metabolism

- Phosphate + H+ + GDP-L-galactose ⇌ GDP + L-Galactose 1-phosphate in the cytosol. rxn07493 (EC 2.7.7.-, 2.7.7.69), encoded by 928327_._3_._peg_._712.
Subsystem: Ascorbate and aldarate metabolism

- CMP-N-acetylneuraminate + GM3 ⇌ CMP + H+ + GD3 in the cytosol. CMP-N-acetylneuraminate:alpha-N-acetylneuraminyl-2,3-beta-D-galactoside alpha-2,8-N-acetylneuraminyltransferase (EC 2.4.99.8), encoded by 928327_._3_._peg_._519.
Subsystem: Glycosphingolipid biosynthesis - ganglio series

- ATP + DMAPP ⇌ PPi + H+ + Isopentenyl-ATP in the cytosol. 2-Isopentenyl-diphosphate:ATP delta2-isopentenyltransferase (EC 2.5.1.-, 2.5.1.112), encoded by 928327_._3_._peg_._535.
- ADP + DMAPP ⇌ PPi + H+ + Isopentenyl-ADP in the cytosol. 2-Isopentenyl-diphosphate:ADP delta2-isopentenyltransferase (EC 2.5.1.-, 2.5.1.112), encoded by 928327_._3_._peg_._535.
Subsystem: Zeatin biosynthesis

- Mandelonitrile + Vicianose ⇌ H2O + (R)-Vicianin in the cytosol. rxn02604 (EC 3.2.1.119), encoded by 928327_._3_._peg_._15.
Subsystem: vicianin bioactivation

- H2O + H+ + 5'-Deoxy-5-fluorocytidine ⇌ NH3 + Doxifluridine in the cytosol. 5'-deoxy-5-fluorocytidine aminohydrolase (EC 3.5.4.5), encoded by 928327_._3_._peg_._522.
Subsystem: Drug metabolism - other enzymes

- CO2 + 2-Oxobutyrate ⇌ H+ + Methyloxaloacetate in the cytosol. methyloxaloacetate carboxy-lyase (2-oxobutanoate-forming) (EC 4.1.1.3), encoded by 928327_._3_._peg_._795.
Subsystem: C5-Branched dibasic acid metabolism

- NAD + 3,4-Dihydroxyphenylethyleneglycol ⇌ NADH + H+ + 3,4-Dihydroxymandelaldehyde in the cytosol. 3,4-Dihydroxyphenylethyleneglycol:NAD+ oxidoreductase (EC 1.1.1.1), encoded by 928327_._3_._peg_._638.
Subsystem: Tyrosine metabolism

- ATP + Sedoheptulose7-phosphate ⇌ ADP + H+ + Sedoheptulose 1,7-bisphosphate in the cytosol. ATP:Sedoheptulose 7-phosphate 1-phosphotransferase (EC 2.7.1.11), encoded by 928327_._3_._peg_._729 or (928327_._3_._peg_._1041 or 928327_._3_._peg_._1042).
Subsystem: sedoheptulose bisphosphate bypass

- NADP + D-glucose-6-phosphate ⇌ NADPH + H+ + 6-phospho-D-glucono-1-5-lactone in the cytosol. D-glucose-6-phosphate:NADP+ 1-oxidoreductase (EC 1.1.1.363, 1.1.1.49), encoded by 928327_._3_._peg_._666.
Subsystem: pentose phosphate pathway (oxidative branch) I

- H2O + epsilon-Caprolactam ⇌ Epsilcapramine in the cytosol. 2-Hydroxy-cyclohexan-1-one amidohydrolase (EC 3.5.2.-), encoded by 928327_._3_._peg_._714.
Subsystem: Caprolactam degradation

- ocdca + ACP → H2O + Octadecanoyl-ACP in the cytosol. fatty-acyl-ACP hydrolase (EC 3.1.2.14), no gene assigned.
- CoA + CO2 + Acetoacetyl-ACP → Acetyl-CoA + Malonyl-acyl-carrierprotein- in the cytosol. FabH (EC 2.3.1.180), no gene assigned.
Subsystem: Fatty acid biosynthesis

- UDP-N-acetylglucosamine + Undecaprenylphosphate → UMP + Undecaprenyl diphospho N-acetyl-glucosamine in the cytosol. UDP-N-acetyl-D-glucosamine:undecaprenyl-phosphate N-acetyl-D-glucosamine phosphotransferase (EC 2.7.8.33), no gene assigned.
Subsystem: enterobacterial common antigen biosynthesis

- NAD + CoA + 4MOP → NADH + CO2 + Isovaleryl-CoA in the cytosol. 4-methyl-2-oxopentanoate:NAD+ oxidoreductase (CoA-mehtylpropanoylating) (EC 1.2.1.25), no gene assigned.
Subsystem: L-leucine degradation I

- S-Adenosyl-homocysteine + H+ + Dimethylglycine → S-Adenosyl-L-methionine + Sarcosine in the cytosol. S-adenosyl-L-methionine:sarcosine N-methyltransferase (EC 2.1.1.-, 2.1.1.156, 2.1.1.157), no gene assigned.
Subsystem: glycine betaine biosynthesis IV (from glycine)

- NAD + CoA + 3MOP → NADH + CO2 + 2-Methylbutyryl-CoA in the cytosol. (S)-3-methyl-2-oxopentanoate:NAD+ 2-oxidoreductase (CoA-methylbutanoylating) (EC 1.2.1.-, 1.2.1.25), no gene assigned.
Subsystem: L-isoleucine degradation I

- H2O + NAD + L-Isoleucine → NADH + NH3 + H+ + 3MOP in the cytosol. L-Isoleucine:NAD+ oxidoreductase(deaminating) (EC 1.4.1.9), no gene assigned.
Subsystem: Valine, leucine and isoleucine biosynthesis